Bile acid metabolism in an organism or community that the file does not name
Subsystem of MegaModel for ASV00257;seqs=100570;samples=517 from 1 members (ModelSEED/MicrobiomeNotebooks), a genome-scale metabolic model of an organism or community that the file does not name. It holds 3 reactions.
The model file names no subsystems; reactions are grouped by the subsystem or pathway that their identifiers have in BiGG, VMH, KEGG or MetaCyc, so a group may be only a fragment of its pathway.

- Water + glycochenodeoxycholate => Glycine + chenodeoxycholate + proton in the periplasm. Glycochenodeoxycholate hydrolysis by bile salt hydrolase (EC 3.5.1.24), periplasmatic, no gene assigned.
- taurochenodeoxycholate + Water => chenodeoxycholate + proton + Taurine in the periplasm. Taurochenodeoxycholate hydrolysis by bile salt hydrolase (EC 3.5.1.24, EC 3.5.1.74), periplasmatic, no gene assigned.
- Water + taurocholate => Cholate + proton + Taurine in the periplasm. Taurocholate hydrolysis by bile salt hydrolase (EC 3.5.1.24), periplasmatic, no gene assigned.